Nitrogen cycle - Andreesenella acetica
KEGG pathway cace01310
Organism: Andreesenella acetica (Prokaryotes > Bacteria > Clostridia > Andreesenella)
Derived from the reference map by orthology, which does not show that the pathway is active here.
Class: Pathway map

[Reactions]
  Nitrogen => Ammonia. 16 ATP + Nitrogen + 8 Reduced ferredoxin + 8 H+ + 16 H2O <=> 16 Orthophosphate + 16 ADP + 8 Oxidized ferredoxin + 2 Ammonia + Hydrogen (R05185, EC 1.18.6.1). Catalysed by nitrogenase molybdenum-iron protein alpha chain: nifD (CACET_c14000); nitrogenase iron protein NifH: nifH (CACET_c13970); nitrogenase molybdenum-iron protein beta chain: nifK1 (CACET_c14010).
  Nitrite => Ammonia. Ammonia + 2 H2O + 6 Ferricytochrome c <=> Nitrite + 6 Ferrocytochrome c + 6 H+ (R05712, EC 1.7.2.2). Catalysed by nitrite reductase (cytochrome c-552): nrfA1 (CACET_c22020), nrfA2 (CACET_c22150).

[Modules complete in this genome]
  Nitrogen fixation, nitrogen => ammonia (M00175)
